# Metabolic pathways - Cryptomeria japonica (Japanese cedar) (part 2 of 8)
KEGG pathway cjf01100
Organism: Cryptomeria japonica (Japanese cedar) (Eukaryotes > Plants > other Seed plants > Cypress family)
Genes are placed on KEGG's reference pathway by orthology. The organism may not use every step.

## De novo purine biosynthesis, PRPP + glutamine => IMP (module M00048, complete in this genome)
(10) 1-(5'-Phosphoribosyl)-5-amino-4-imidazolecarboxamide <=> 1-(5'-Phosphoribosyl)-5-formamido-4-imidazolecarboxamide. 10-Formyltetrahydrofolate + 1-(5'-Phosphoribosyl)-5-amino-4-imidazolecarboxamide <=> Tetrahydrofolate + 1-(5'-Phosphoribosyl)-5-formamido-4-imidazolecarboxamide (R04560, EC 2.1.2.3). Catalysed by phosphoribosylaminoimidazolecarboxamide formyltransferase / IMP cyclohydrolase: 131052339.
(11) 1-(5'-Phosphoribosyl)-5-formamido-4-imidazolecarboxamide <=> IMP. IMP + H2O <=> 1-(5'-Phosphoribosyl)-5-formamido-4-imidazolecarboxamide (R01127, EC 3.5.4.10). Catalysed by phosphoribosylaminoimidazolecarboxamide formyltransferase / IMP cyclohydrolase: 131052339.

## Leucine degradation, leucine => acetoacetate + acetyl-CoA (module M00036, complete in this genome)
(1) L-Leucine <=> 4-Methyl-2-oxopentanoate. Reaction R01090. No gene is listed for this step.
(2) 4-Methyl-2-oxopentanoate + Enzyme N6-(lipoyl)lysine => [Dihydrolipoyllysine-residue (2-methylpropanoyl)transferase] S-(3-methylbutanoyl)dihydrolipoyllysine. 4-Methyl-2-oxopentanoate + Thiamin diphosphate <=> 3-Methyl-1-hydroxybutyl-ThPP + CO2 (R07601, EC 1.2.4.4). Catalysed by 2-oxoisovalerate dehydrogenase E1 component subunit alpha: 131041197; 2-oxoisovalerate dehydrogenase E1 component subunit beta: 131079617. Then: 3-Methyl-1-hydroxybutyl-ThPP + Enzyme N6-(lipoyl)lysine <=> [Dihydrolipoyllysine-residue (2-methylpropanoyl)transferase] S-(3-methylbutanoyl)dihydrolipoyllysine + Thiamin diphosphate (R07602, EC 1.2.4.4). Catalysed by 2-oxoisovalerate dehydrogenase E1 component subunit alpha: 131041197; 2-oxoisovalerate dehydrogenase E1 component subunit beta: 131079617.
(3) [Dihydrolipoyllysine-residue (2-methylpropanoyl)transferase] S-(3-methylbutanoyl)dihydrolipoyllysine <=> 3-Methylbutanoyl-CoA + Enzyme N6-(dihydrolipoyl)lysine. 3-Methylbutanoyl-CoA + Enzyme N6-(dihydrolipoyl)lysine <=> CoA + [Dihydrolipoyllysine-residue (2-methylpropanoyl)transferase] S-(3-methylbutanoyl)dihydrolipoyllysine (R04097, EC 2.3.1.168). Catalysed by 2-oxoisovalerate dehydrogenase E2 component (dihydrolipoyl transacylase): 131049928.
(4) Enzyme N6-(dihydrolipoyl)lysine <=> Enzyme N6-(lipoyl)lysine. Reaction R07618. No gene is listed for this step.
(5) From the product of step 3: 3-Methylbutanoyl-CoA <=> 3-Methylcrotonyl-CoA. 3-Methylbutanoyl-CoA + FAD <=> 3-Methylcrotonyl-CoA + FADH2 (R04095, EC 1.3.8.7). Catalysed by acyl-CoA dehydrogenase: 131056070.
(6) 3-Methylcrotonyl-CoA <=> 3-Methylglutaconyl-CoA. ATP + 3-Methylcrotonyl-CoA + HCO3- <=> ADP + Orthophosphate + 3-Methylglutaconyl-CoA (R04138, EC 6.4.1.4). Catalysed by 3-methylcrotonyl-CoA carboxylase alpha subunit: 131073075; 3-methylcrotonyl-CoA carboxylase beta subunit: 131039419.
(7) 3-Methylglutaconyl-CoA <=> (S)-3-Hydroxy-3-methylglutaryl-CoA. (S)-3-Hydroxy-3-methylglutaryl-CoA <=> 3-Methylglutaconyl-CoA + H2O (R02085, EC 4.2.1.18). Catalysed by methylglutaconyl-CoA hydratase: 131079416.
(8) (S)-3-Hydroxy-3-methylglutaryl-CoA <=> Acetoacetate. (S)-3-Hydroxy-3-methylglutaryl-CoA <=> Acetyl-CoA + Acetoacetate (R01360, EC 4.1.3.4). Catalysed by hydroxymethylglutaryl-CoA lyase: 131061586.

## C5 isoprenoid biosynthesis, non-mevalonate pathway (module M00096, complete in this genome)
(1) D-Glyceraldehyde 3-phosphate + Pyruvate <=> 1-Deoxy-D-xylulose 5-phosphate. Reaction R05636. No gene is listed for this step.
(2) 1-Deoxy-D-xylulose 5-phosphate <=> 2-C-Methyl-D-erythritol 4-phosphate. 2-C-Methyl-D-erythritol 4-phosphate + NADP+ <=> 1-Deoxy-D-xylulose 5-phosphate + NADPH + H+ (R05688, EC 1.1.1.267). Catalysed by 1-deoxy-D-xylulose-5-phosphate reductoisomerase: 131032459.
(3) 2-C-Methyl-D-erythritol 4-phosphate <=> 4-(Cytidine 5'-diphospho)-2-C-methyl-D-erythritol. 2-C-Methyl-D-erythritol 4-phosphate + CTP <=> 4-(Cytidine 5'-diphospho)-2-C-methyl-D-erythritol + Diphosphate (R05633, EC 2.7.7.60). Catalysed by 2-C-methyl-D-erythritol 4-phosphate cytidylyltransferase: 131044912.
(4) 4-(Cytidine 5'-diphospho)-2-C-methyl-D-erythritol <=> 2-Phospho-4-(cytidine 5'-diphospho)-2-C-methyl-D-erythritol. 4-(Cytidine 5'-diphospho)-2-C-methyl-D-erythritol + ATP <=> 2-Phospho-4-(cytidine 5'-diphospho)-2-C-methyl-D-erythritol + ADP (R05634, EC 2.7.1.148). Catalysed by 4-diphosphocytidyl-2-C-methyl-D-erythritol kinase: 131044285.
(5) 2-Phospho-4-(cytidine 5'-diphospho)-2-C-methyl-D-erythritol <=> 2-C-Methyl-D-erythritol 2,4-cyclodiphosphate. 2-Phospho-4-(cytidine 5'-diphospho)-2-C-methyl-D-erythritol <=> 2-C-Methyl-D-erythritol 2,4-cyclodiphosphate + CMP (R05637, EC 4.6.1.12). Catalysed by 2-C-methyl-D-erythritol 2,4-cyclodiphosphate synthase: 131032751.
(6) 2-C-Methyl-D-erythritol 2,4-cyclodiphosphate <=> 1-Hydroxy-2-methyl-2-butenyl 4-diphosphate. 2-C-Methyl-D-erythritol 2,4-cyclodiphosphate + 2 Reduced ferredoxin <=> 1-Hydroxy-2-methyl-2-butenyl 4-diphosphate + H2O + 2 Oxidized ferredoxin (R08689, EC 1.17.7.1). Catalysed by (E)-4-hydroxy-3-methylbut-2-enyl-diphosphate synthase: 131041292. Alternatively: 1-Hydroxy-2-methyl-2-butenyl 4-diphosphate + H2O + Oxidized flavodoxin <=> 2-C-Methyl-D-erythritol 2,4-cyclodiphosphate + Reduced flavodoxin (R10859, EC 1.17.7.3). Catalysed by (E)-4-hydroxy-3-methylbut-2-enyl-diphosphate synthase: 131041292.
(7) 1-Hydroxy-2-methyl-2-butenyl 4-diphosphate <=> Isopentenyl diphosphate. Reaction R05884. No gene is listed for this step.
(8) Isopentenyl diphosphate <=> Dimethylallyl diphosphate (R01123, EC 5.3.3.2). Catalysed by isopentenyl-diphosphate Delta-isomerase: 131033163.

## Lysine biosynthesis, DAP aminotransferase pathway, aspartate => lysine (module M00527, complete in this genome)
(1) L-Aspartate <=> 4-Phospho-L-aspartate. ATP + L-Aspartate <=> ADP + 4-Phospho-L-aspartate (R00480, EC 2.7.2.4). Catalysed by aspartate kinase: 131077046; bifunctional aspartokinase / homoserine dehydrogenase 1: 131031450.
(2) 4-Phospho-L-aspartate <=> L-Aspartate 4-semialdehyde. L-Aspartate 4-semialdehyde + Orthophosphate + NADP+ <=> 4-Phospho-L-aspartate + NADPH + H+ (R02291, EC 1.2.1.11). Catalysed by aspartate-semialdehyde dehydrogenase: 131077695.
(3) L-Aspartate 4-semialdehyde <=> (2S,4S)-4-Hydroxy-2,3,4,5-tetrahydrodipicolinate. L-Aspartate 4-semialdehyde + Pyruvate <=> (2S,4S)-4-Hydroxy-2,3,4,5-tetrahydrodipicolinate + H2O (R10147, EC 4.3.3.7). Catalysed by 4-hydroxy-tetrahydrodipicolinate synthase: 131041205.
(4) (2S,4S)-4-Hydroxy-2,3,4,5-tetrahydrodipicolinate <=> 2,3,4,5-Tetrahydrodipicolinate. Reaction R04198 or R04199. No gene is listed for this step.
(5) 2,3,4,5-Tetrahydrodipicolinate <=> LL-2,6-Diaminoheptanedioate. LL-2,6-Diaminoheptanedioate + 2-Oxoglutarate <=> 2,3,4,5-Tetrahydrodipicolinate + L-Glutamate + H2O (R07613, EC 2.6.1.83). Catalysed by LL-diaminopimelate aminotransferase: 131079883.
(6) LL-2,6-Diaminoheptanedioate <=> meso-2,6-Diaminoheptanedioate (R02735, EC 5.1.1.7). Catalysed by diaminopimelate epimerase: 131065238.
(7) meso-2,6-Diaminoheptanedioate <=> L-Lysine. meso-2,6-Diaminoheptanedioate <=> L-Lysine + CO2 (R00451, EC 4.1.1.20). Catalysed by diaminopimelate decarboxylase: 131069535.

## Pyrimidine degradation, uracil => beta-alanine, thymine => 3-aminoisobutanoate (module M00046, complete in this genome)
(1) Uracil <=> 5,6-Dihydrouracil. 5,6-Dihydrouracil + NADP+ <=> Uracil + NADPH + H+ (R00978, EC 1.3.1.2). Catalysed by dihydropyrimidine dehydrogenase (NADP+): 131045252.
(2) 5,6-Dihydrouracil <=> 3-Ureidopropionate. 5,6-Dihydrouracil + H2O <=> 3-Ureidopropionate (R02269, EC 3.5.2.2). Catalysed by dihydropyrimidinase: 131076134.
(3) 3-Ureidopropionate <=> beta-Alanine. 3-Ureidopropionate + H2O <=> beta-Alanine + CO2 + Ammonia (R00905, EC 3.5.1.6). Catalysed by beta-ureidopropionase: 131040681.
(4) New starting compound: Thymine <=> (R)-5,6-Dihydrothymine. (R)-5,6-Dihydrothymine + NADP+ <=> Thymine + NADPH + H+ (R01415, EC 1.3.1.2). Catalysed by dihydropyrimidine dehydrogenase (NADP+): 131045252.
(5) (R)-5,6-Dihydrothymine <=> (R)-3-Ureidoisobutyrate. (R)-5,6-Dihydrothymine + H2O <=> (R)-3-Ureidoisobutyrate (R03055, EC 3.5.2.2). Catalysed by dihydropyrimidinase: 131076134.
(6) (R)-3-Ureidoisobutyrate <=> (R)-3-Amino-2-methylpropanoate. (R)-3-Ureidoisobutyrate + H2O <=> (R)-3-Amino-2-methylpropanoate + CO2 + Ammonia (R04666, EC 3.5.1.6). Catalysed by beta-ureidopropionase: 131040681.

## Glycolysis (Embden-Meyerhof pathway), glucose => pyruvate (module M00001, complete in this genome)
(1) alpha-D-Glucose <=> alpha-D-Glucose 6-phosphate. ATP + alpha-D-Glucose <=> ADP + alpha-D-Glucose 6-phosphate (R01786, EC 2.7.1.1). Catalysed by hexokinase: 131062792.
(2) alpha-D-Glucose 6-phosphate <=> D-Fructose 6-phosphate (R13199, EC 5.3.1.9). Catalysed by glucose-6-phosphate isomerase: 131054810.
(3) D-Fructose 6-phosphate <=> D-Fructose 1,6-bisphosphate. Reaction R00756 or R05805. No gene is listed for this step.
(4) D-Fructose 1,6-bisphosphate <=> Glycerone phosphate + D-Glyceraldehyde 3-phosphate. Reaction R01068. No gene is listed for this step.
(5) Glycerone phosphate <=> D-Glyceraldehyde 3-phosphate. D-Glyceraldehyde 3-phosphate <=> Glycerone phosphate (R01015, EC 5.3.1.1). Catalysed by triosephosphate isomerase (TIM): 131027401.
(6) D-Glyceraldehyde 3-phosphate <=> 3-Phospho-D-glyceroyl phosphate. Reaction R01061 or R01063. No gene is listed for this step.
(7) 3-Phospho-D-glyceroyl phosphate <=> 3-Phospho-D-glycerate. ATP + 3-Phospho-D-glycerate <=> ADP + 3-Phospho-D-glyceroyl phosphate (R01512, EC 2.7.2.3). Catalysed by phosphoglycerate kinase: 131033363.
(8) 3-Phospho-D-glycerate <=> 2-Phospho-D-glycerate. 2-Phospho-D-glycerate <=> 3-Phospho-D-glycerate (R01518, EC 5.4.2.11, 5.4.2.12). Catalysed by 2,3-bisphosphoglycerate-dependent phosphoglycerate mutase: 131036039; 2,3-bisphosphoglycerate-independent phosphoglycerate mutase: 131078431; 2,3-bisphosphoglycerate-dependent phosphoglycerate mutase: 131039134.
(9) 2-Phospho-D-glycerate <=> Phosphoenolpyruvate. 2-Phospho-D-glycerate <=> Phosphoenolpyruvate + H2O (R00658, EC 4.2.1.11). Catalysed by enolase 1/2/3: 131029604.
(10) Phosphoenolpyruvate <=> Pyruvate. Reaction R00200. No gene is listed for this step.

## Threonine biosynthesis, aspartate => homoserine => threonine (module M00018, complete in this genome)
(1) L-Aspartate <=> 4-Phospho-L-aspartate. Reaction R00480 (131077046, 131031450), as in step 1 of module M00527.
(2) 4-Phospho-L-aspartate <=> L-Aspartate 4-semialdehyde. Reaction R02291 (131077695), as in step 2 of module M00527.
(3) L-Aspartate 4-semialdehyde <=> L-Homoserine. L-Homoserine + NAD+ <=> L-Aspartate 4-semialdehyde + NADH + H+ (R01773, EC 1.1.1.3). Catalysed by bifunctional aspartokinase / homoserine dehydrogenase 1: 131031450. Alternatively: L-Homoserine + NADP+ <=> L-Aspartate 4-semialdehyde + NADPH + H+ (R01775, EC 1.1.1.3). Catalysed by bifunctional aspartokinase / homoserine dehydrogenase 1: 131031450.
(4) L-Homoserine <=> O-Phospho-L-homoserine. ATP + L-Homoserine <=> ADP + O-Phospho-L-homoserine (R01771, EC 2.7.1.39). Catalysed by homoserine kinase: 131060525.
(5) O-Phospho-L-homoserine <=> L-Threonine. O-Phospho-L-homoserine + H2O <=> L-Threonine + Orthophosphate (R01466, EC 4.2.3.1). Catalysed by threonine synthase: 131042649.

## C5 isoprenoid biosynthesis, mevalonate pathway (module M00095, complete in this genome)
(1) Acetyl-CoA <=> Acetoacetyl-CoA. Reaction R00238 (131047994, 131068315), as in step 28 of module M00087.
(2) Acetoacetyl-CoA + Acetyl-CoA <=> (S)-3-Hydroxy-3-methylglutaryl-CoA. Reaction R01978. No gene is listed for this step.
(3) (S)-3-Hydroxy-3-methylglutaryl-CoA <=> (R)-Mevalonate. (R)-Mevalonate + CoA + 2 NADP+ <=> (S)-3-Hydroxy-3-methylglutaryl-CoA + 2 NADPH + 2 H+ (R02082, EC 1.1.1.34). Catalysed by hydroxymethylglutaryl-CoA reductase (NADPH): 131071045, 131071052, 131071058.
(4) (R)-Mevalonate <=> (R)-5-Phosphomevalonate. ATP + (R)-Mevalonate <=> ADP + (R)-5-Phosphomevalonate (R02245, EC 2.7.1.36). Catalysed by mevalonate kinase: 131067818.
(5) (R)-5-Phosphomevalonate <=> (R)-5-Diphosphomevalonate. ATP + (R)-5-Phosphomevalonate <=> ADP + (R)-5-Diphosphomevalonate (R03245, EC 2.7.4.2). Catalysed by phosphomevalonate kinase: 131041760.
(6) (R)-5-Diphosphomevalonate <=> Isopentenyl diphosphate. ATP + (R)-5-Diphosphomevalonate <=> ADP + Orthophosphate + Isopentenyl diphosphate + CO2 (R01121, EC 4.1.1.33). Catalysed by diphosphomevalonate decarboxylase: 131040727.
(7) Isopentenyl diphosphate <=> Dimethylallyl diphosphate. Reaction R01123 (131033163), as in step 8 of module M00096.

## Thiamine biosynthesis, plants, AIR (+ NAD+) => TMP/thiamine/TPP (module M00897, complete in this genome)
(1) Glycine + NAD+ <=> ADP-5-ethyl-4-methylthiazole-2-carboxylate. NAD+ + Glycine + [Protein]-L-cysteine <=> ADP-5-ethyl-4-methylthiazole-2-carboxylate + Nicotinamide + [Protein]-dehydroalanine + 3 H2O (R10685, EC 2.4.2.60). Catalysed by cysteine-dependent adenosine diphosphate thiazole synthase: 131050356.
(2) ADP-5-ethyl-4-methylthiazole-2-carboxylate <=> 2-(2-Carboxy-4-methylthiazol-5-yl)ethyl phosphate. Reaction R10711. No gene is listed for this step.
(3) New starting compound: Aminoimidazole ribotide <=> 4-Amino-2-methyl-5-(phosphooxymethyl)pyrimidine. Aminoimidazole ribotide + S-Adenosyl-L-methionine <=> 4-Amino-2-methyl-5-(phosphooxymethyl)pyrimidine + 5'-Deoxyadenosine + L-Methionine + Formate + CO (R03472, EC 4.1.99.17). Catalysed by phosphomethylpyrimidine synthase: 131060555.
(4) 4-Amino-2-methyl-5-(phosphooxymethyl)pyrimidine <=> 4-Amino-5-hydroxymethyl-2-methylpyrimidine diphosphate. ATP + 4-Amino-2-methyl-5-(phosphooxymethyl)pyrimidine <=> ADP + 4-Amino-5-hydroxymethyl-2-methylpyrimidine diphosphate (R04509, EC 2.7.4.7). Catalysed by hydroxymethylpyrimidine kinase / phosphomethylpyrimidine kinase / thiamine-phosphate diphosphorylase: 131060882.
(5) 4-Amino-5-hydroxymethyl-2-methylpyrimidine diphosphate + 2-(2-Carboxy-4-methylthiazol-5-yl)ethyl phosphate <=> Thiamin monophosphate. 4-Amino-5-hydroxymethyl-2-methylpyrimidine diphosphate + 2-(2-Carboxy-4-methylthiazol-5-yl)ethyl phosphate <=> Thiamin monophosphate + Diphosphate + CO2 (R10712, EC 2.5.1.3). Catalysed by hydroxymethylpyrimidine kinase / phosphomethylpyrimidine kinase / thiamine-phosphate diphosphorylase: 131060882.
(6) Thiamin monophosphate <=> Thiamine. Thiamin monophosphate + H2O <=> Thiamine + Orthophosphate (R02135, EC 3.1.3.100). Catalysed by ribosome biogenesis GTPase / thiamine phosphate phosphatase: 131049617; thiamine phosphate phosphatase / amino-HMP aminohydrolase: 131060890.
(7) Thiamine <=> Thiamin diphosphate. ATP + Thiamine <=> AMP + Thiamin diphosphate (R00619, EC 2.7.6.2). Catalysed by thiamine pyrophosphokinase: 131041890.

## Shikimate pathway, phosphoenolpyruvate + erythrose-4P => chorismate (module M00022, complete in this genome)
(1) Phosphoenolpyruvate + D-Erythrose 4-phosphate <=> 2-Dehydro-3-deoxy-D-arabino-heptonate 7-phosphate. Reaction R01826. No gene is listed for this step.
(2) 2-Dehydro-3-deoxy-D-arabino-heptonate 7-phosphate <=> 3-Dehydroquinate. 2-Dehydro-3-deoxy-D-arabino-heptonate 7-phosphate <=> 3-Dehydroquinate + Orthophosphate (R03083, EC 4.2.3.4). Catalysed by 3-dehydroquinate synthase: 131034832.
(3) 3-Dehydroquinate <=> 3-Dehydroshikimate. 3-Dehydroquinate <=> 3-Dehydroshikimate + H2O (R03084, EC 4.2.1.10). Catalysed by 3-dehydroquinate dehydratase / shikimate dehydrogenase: 131066896.
(4) 3-Dehydroshikimate <=> Shikimate. Shikimate + NADP+ <=> 3-Dehydroshikimate + NADPH + H+ (R02413, EC 1.1.1.25). Catalysed by 3-dehydroquinate dehydratase / shikimate dehydrogenase: 131066896.
(5) Shikimate <=> Shikimate 3-phosphate. Reaction R02412. No gene is listed for this step.
(6) Shikimate 3-phosphate <=> 5-O-(1-Carboxyvinyl)-3-phosphoshikimate. Phosphoenolpyruvate + Shikimate 3-phosphate <=> Orthophosphate + 5-O-(1-Carboxyvinyl)-3-phosphoshikimate (R03460, EC 2.5.1.19). Catalysed by 3-phosphoshikimate 1-carboxyvinyltransferase: 131043615.
(7) 5-O-(1-Carboxyvinyl)-3-phosphoshikimate <=> Chorismate. 5-O-(1-Carboxyvinyl)-3-phosphoshikimate <=> Chorismate + Orthophosphate (R01714, EC 4.2.3.5). Catalysed by chorismate synthase: 131046646.

## Tryptophan biosynthesis, chorismate => tryptophan (module M00023, complete in this genome)
(1) Chorismate <=> Anthranilate. Chorismate + Ammonia <=> Anthranilate + Pyruvate + H2O (R00985, EC 4.1.3.27). Catalysed by anthranilate synthase component I: 131072832; anthranilate synthase component II: 131075679. Alternatively: Chorismate + L-Glutamine <=> Anthranilate + Pyruvate + L-Glutamate (R00986, EC 4.1.3.27). Catalysed by anthranilate synthase component I: 131072832; anthranilate synthase component II: 131075679.
(2) Anthranilate <=> N-(5-Phospho-D-ribosyl)anthranilate. Reaction R01073. No gene is listed for this step.
(3) N-(5-Phospho-D-ribosyl)anthranilate <=> 1-(2-Carboxyphenylamino)-1-deoxy-D-ribulose 5-phosphate (R03509, EC 5.3.1.24). Catalysed by phosphoribosylanthranilate isomerase: 131063220.
(4) 1-(2-Carboxyphenylamino)-1-deoxy-D-ribulose 5-phosphate <=> Indoleglycerol phosphate. 1-(2-Carboxyphenylamino)-1-deoxy-D-ribulose 5-phosphate <=> Indoleglycerol phosphate + CO2 + H2O (R03508, EC 4.1.1.48). Catalysed by indole-3-glycerol phosphate synthase: 131068041.
(5) Indoleglycerol phosphate <=> L-Tryptophan. L-Serine + Indoleglycerol phosphate <=> L-Tryptophan + D-Glyceraldehyde 3-phosphate + H2O (R02722, EC 4.2.1.20). Catalysed by tryptophan synthase alpha chain: 131039425; tryptophan synthase beta chain: 131069780.

## Ornithine biosynthesis, glutamate => ornithine (module M00028, complete in this genome)
(1) L-Glutamate <=> N-Acetyl-L-glutamate. Acetyl-CoA + L-Glutamate <=> CoA + N-Acetyl-L-glutamate (R00259, EC 2.3.1.1). Catalysed by amino-acid N-acetyltransferase: 131066246.
(2) N-Acetyl-L-glutamate <=> N-Acetyl-L-glutamate 5-phosphate. ATP + N-Acetyl-L-glutamate <=> ADP + N-Acetyl-L-glutamate 5-phosphate (R02649, EC 2.7.2.8). Catalysed by acetylglutamate kinase: 131042054.
(3) N-Acetyl-L-glutamate 5-phosphate <=> N-Acetyl-L-glutamate 5-semialdehyde. N-Acetyl-L-glutamate 5-semialdehyde + Orthophosphate + NADP+ <=> N-Acetyl-L-glutamate 5-phosphate + NADPH + H+ (R03443, EC 1.2.1.38). Catalysed by N-acetyl-gamma-glutamyl-phosphate reductase: 131031137.
(4) N-Acetyl-L-glutamate 5-semialdehyde <=> N-Acetylornithine. N-Acetylornithine + 2-Oxoglutarate <=> N-Acetyl-L-glutamate 5-semialdehyde + L-Glutamate (R02283, EC 2.6.1.11). Catalysed by acetylornithine aminotransferase: 131068685.
(5) N-Acetylornithine <=> L-Ornithine. N-Acetylornithine + H2O <=> Acetate + L-Ornithine (R00669, EC 3.5.1.14, 3.5.1.16). Catalysed by acetylornithine deacetylase: 131036093; aminoacylase: 131032183.

## Citrate cycle, first carbon oxidation, oxaloacetate => 2-oxoglutarate (module M00010, complete in this genome)
(1) Oxaloacetate + Acetyl-CoA <=> Citrate. Citrate + CoA <=> Acetyl-CoA + H2O + Oxaloacetate (R00351, EC 2.3.3.1). Catalysed by citrate synthase: 131060967.
(2) Citrate <=> Isocitrate. Citrate <=> cis-Aconitate + H2O (R01325, EC 4.2.1.3). Catalysed by aconitate hydratase: 131032695. Then: Isocitrate <=> cis-Aconitate + H2O (R01900, EC 4.2.1.3). Catalysed by aconitate hydratase: 131032695. Alternatively: Citrate <=> Isocitrate (R01324, EC 4.2.1.3). Catalysed by aconitate hydratase: 131032695.
(3) Isocitrate <=> 2-Oxoglutarate. Isocitrate + NAD+ <=> 2-Oxoglutarate + CO2 + NADH + H+ (R00709, EC 1.1.1.41). Catalysed by isocitrate dehydrogenase (NAD+): 131028022.

## Glyoxylate cycle (module M00012, complete in this genome)
(1) Acetyl-CoA + Oxaloacetate <=> Citrate. Reaction R00351 (131060967), as in step 1 of module M00010.
(2) Citrate <=> cis-Aconitate. Reaction R01325 (131032695), as in step 2 of module M00010.
(3) cis-Aconitate <=> Isocitrate. Reaction R01900 (131032695), as in step 2 of module M00010.
(4) Isocitrate <=> Glyoxylate. Reaction R00479. No gene is listed for this step.
(5) Acetyl-CoA + Glyoxylate <=> (S)-Malate. (S)-Malate + CoA <=> Acetyl-CoA + H2O + Glyoxylate (R00472, EC 2.3.3.9). Catalysed by malate synthase: 131028953.
(6) (S)-Malate <=> Oxaloacetate. (S)-Malate + NAD+ <=> Oxaloacetate + NADH + H+ (R00342, EC 1.1.1.37). Catalysed by malate dehydrogenase: 131028825; malate dehydrogenase: 131873358.

## NAD biosynthesis, aspartate => quinolinate => NAD (module M00115, complete in this genome)
(1) L-Aspartate <=> Iminoaspartate. L-Aspartate + Oxygen <=> Iminoaspartate + Hydrogen peroxide (R00481, EC 1.4.3.16). Catalysed by L-aspartate oxidase: 131079047.
(2) Iminoaspartate <=> Quinolinate. Quinolinate + 2 H2O + Orthophosphate <=> Iminoaspartate + Glycerone phosphate (R04292, EC 2.5.1.72). Catalysed by quinolinate synthase: 131068577.
(3) Quinolinate <=> Nicotinate D-ribonucleotide. Nicotinate D-ribonucleotide + Diphosphate + CO2 <=> Quinolinate + 5-Phospho-alpha-D-ribose 1-diphosphate (R03348, EC 2.4.2.19). Catalysed by nicotinate-nucleotide pyrophosphorylase (carboxylating): 131029381.
(4) Nicotinate D-ribonucleotide <=> Deamino-NAD+. ATP + Nicotinate D-ribonucleotide <=> Diphosphate + Deamino-NAD+ (R03005, EC 2.7.7.1, 2.7.7.18). Catalysed by nicotinamide mononucleotide adenylyltransferase: 131034873.
(5) Deamino-NAD+ <=> NAD+. ATP + Deamino-NAD+ + L-Glutamine + H2O <=> AMP + Diphosphate + NAD+ + L-Glutamate (R00257, EC 6.3.5.1). Catalysed by NAD+ synthase (glutamine-hydrolysing): 131063290.

## Biotin biosynthesis, pimeloyl-ACP/CoA => biotin (module M00123, complete in this genome)
(1) Pimeloyl-[acyl-carrier protein] <=> 8-Amino-7-oxononanoate. Pimeloyl-[acyl-carrier protein] + L-Alanine <=> 8-Amino-7-oxononanoate + Acyl-carrier protein + CO2 (R10124, EC 2.3.1.47). Catalysed by 8-amino-7-oxononanoate synthase: 131061525.
(2) New starting compound: Pimeloyl-CoA <=> 8-Amino-7-oxononanoate. Pimeloyl-CoA + L-Alanine <=> 8-Amino-7-oxononanoate + CoA + CO2 (R03210, EC 2.3.1.47). Catalysed by 8-amino-7-oxononanoate synthase: 131061525.
(3) 8-Amino-7-oxononanoate <=> 7,8-Diaminononanoate. S-Adenosyl-L-methionine + 8-Amino-7-oxononanoate <=> S-Adenosyl-4-methylthio-2-oxobutanoate + 7,8-Diaminononanoate (R03231, EC 2.6.1.62). Catalysed by bifunctional dethiobiotin synthetase / spermidine---8-amino-7-oxononanoate transaminase: 131063774.
(4) 7,8-Diaminononanoate <=> Dethiobiotin. ATP + 7,8-Diaminononanoate + CO2 <=> ADP + Orthophosphate + Dethiobiotin (R03182, EC 6.3.3.3). Catalysed by bifunctional dethiobiotin synthetase / spermidine---8-amino-7-oxononanoate transaminase: 131063774.
(5) Dethiobiotin <=> Biotin. Dethiobiotin + Sulfur donor + 2 S-Adenosyl-L-methionine + 2 e- + 2 H+ <=> Biotin + 2 L-Methionine + 2 5'-Deoxyadenosine (R01078, EC 2.8.1.6). Catalysed by biotin synthase: 131057090.

## C4-dicarboxylic acid cycle, NAD - malic enzyme type (module M00171, complete in this genome)
(1) Phosphoenolpyruvate <=> Oxaloacetate. Orthophosphate + Oxaloacetate <=> H2O + Phosphoenolpyruvate + CO2 (R00345, EC 4.1.1.31). Catalysed by phosphoenolpyruvate carboxylase: 131055025.
(2) Oxaloacetate <=> L-Aspartate. L-Aspartate + 2-Oxoglutarate <=> Oxaloacetate + L-Glutamate (R00355, EC 2.6.1.1). Catalysed by aspartate aminotransferase, chloroplastic: 131043908; aspartate aminotransferase, cytoplasmic: 131079683; aspartate aminotransferase, mitochondrial: 131047955.
(3) L-Aspartate <=> Oxaloacetate. Reaction R00355 (131043908, 131079683, 131047955), as in step 2 of module M00171.
(4) Oxaloacetate <=> (S)-Malate. Reaction R00342 (131028825, 131873358), as in step 6 of module M00012.
(5) (S)-Malate <=> Pyruvate. Reaction R00214. No gene is listed for this step.
(6) Pyruvate <=> L-Alanine. L-Alanine + 2-Oxoglutarate <=> Pyruvate + L-Glutamate (R00258, EC 2.6.1.2). Catalysed by alanine transaminase: 131056064.
(7) L-Alanine <=> Pyruvate. Reaction R00258 (131056064), as in step 6 of module M00171.
(8) Pyruvate <=> Phosphoenolpyruvate. ATP + Pyruvate + Orthophosphate <=> AMP + Phosphoenolpyruvate + Diphosphate (R00206, EC 2.7.9.1). Catalysed by pyruvate, orthophosphate dikinase: 131050944.

## Molybdenum cofactor biosynthesis, GTP => molybdenum cofactor (module M00880, complete in this genome)
(1) GTP <=> (8S)-3',8-Cyclo-7,8-dihydroguanosine 5'-triphosphate. GTP + S-Adenosyl-L-methionine + Reduced acceptor <=> (8S)-3',8-Cyclo-7,8-dihydroguanosine 5'-triphosphate + 5'-Deoxyadenosine + L-Methionine + Acceptor (R09394, EC 4.1.99.22). Catalysed by GTP 3',8-cyclase: 131078635.
(2) (8S)-3',8-Cyclo-7,8-dihydroguanosine 5'-triphosphate <=> Precursor Z. (8S)-3',8-Cyclo-7,8-dihydroguanosine 5'-triphosphate + H2O <=> Precursor Z + Diphosphate (R11372, EC 4.6.1.17). Catalysed by cyclic pyranopterin monophosphate synthase: 131060631.
(3) Precursor Z <=> Molybdopterin. Precursor Z + 2 Thiocarboxy-[sulfur-carrier protein] <=> Molybdopterin + 2 Sulfur-carrier protein (R09395, EC 2.8.1.12). Catalysed by molybdopterin synthase catalytic subunit: 131052422.
(4) Molybdopterin <=> Adenylated molybdopterin. ATP + Molybdopterin <=> Diphosphate + Adenylated molybdopterin (R09726, EC 2.7.7.75). Catalysed by gephyrin: 131042433.
(5) Adenylated molybdopterin <=> Molybdoenzyme molybdenum cofactor. Adenylated molybdopterin + Molybdate <=> Molybdoenzyme molybdenum cofactor + AMP + H2O (R09735, EC 2.10.1.1). Catalysed by gephyrin: 131042433.

## Flavanone biosynthesis, phenylalanine => naringenin (module M00137, complete in this genome)
(1) L-Phenylalanine <=> trans-Cinnamate. L-Phenylalanine <=> trans-Cinnamate + Ammonia (R00697, EC 4.3.1.24). Catalysed by phenylalanine ammonia-lyase: 131067797, 131069178.
(2) trans-Cinnamate <=> 4-Coumarate. Reaction R02253. No gene is listed for this step.
(3) 4-Coumarate <=> p-Coumaroyl-CoA. ATP + 4-Coumarate + CoA <=> AMP + Diphosphate + p-Coumaroyl-CoA (R01616, EC 6.2.1.12). Catalysed by 4-coumarate--CoA ligase: 131073143.
(4) p-Coumaroyl-CoA <=> Naringenin chalcone. p-Coumaroyl-CoA + 3 Malonyl-CoA <=> Naringenin chalcone + 4 CoA + 3 CO2 (R01613, EC 2.3.1.74). Catalysed by chalcone synthase: 131048827.
(5) Naringenin chalcone <=> Naringenin. Naringenin <=> Naringenin chalcone (R02446, EC 5.5.1.6). Catalysed by chalcone isomerase: 131063179.

## C4-dicarboxylic acid cycle, NADP - malic enzyme type (module M00172, complete in this genome)
(1) Phosphoenolpyruvate <=> Oxaloacetate. Reaction R00345 (131055025), as in step 1 of module M00171.
(2) Oxaloacetate <=> (S)-Malate. (S)-Malate + NADP+ <=> Oxaloacetate + NADPH + H+ (R00343, EC 1.1.1.82). Catalysed by malate dehydrogenase (NADP+): 131048648.
(3) (S)-Malate <=> Pyruvate + CO2. (S)-Malate + NADP+ <=> Pyruvate + CO2 + NADPH + H+ (R00216, EC 1.1.1.40). Catalysed by malate dehydrogenase (oxaloacetate-decarboxylating)(NADP+): 131039442, 131052315.
(4) Pyruvate <=> Phosphoenolpyruvate. Reaction R00206 (131050944), as in step 8 of module M00171.

## Glycogen biosynthesis, glucose-1P => glycogen/starch (module M00854, complete in this genome)
(1) D-Glucose 1-phosphate <=> UDP-glucose. UTP + D-Glucose 1-phosphate <=> Diphosphate + UDP-glucose (R00289, EC 2.7.7.64, 2.7.7.9). Catalysed by UTP--glucose-1-phosphate uridylyltransferase: 131046367; UDP-sugar pyrophosphorylase: 131065414; UTP---glucose-1-phosphate uridylyltransferase: 131057445.
(2) UDP-glucose <=> Amylose. UDP-glucose + Amylose <=> UDP + Amylose (R00292, EC 2.4.1.242). Catalysed by granule-bound starch synthase: 131041400.
(3) From the substrate of step 1: D-Glucose 1-phosphate <=> ADP-glucose. ATP + D-Glucose 1-phosphate <=> Diphosphate + ADP-glucose (R00948, EC 2.7.7.27). Catalysed by glucose-1-phosphate adenylyltransferase: 131037477.
(4) ADP-glucose <=> Amylose. ADP-glucose + Amylose <=> ADP + Amylose (R02421, EC 2.4.1.242). Catalysed by granule-bound starch synthase: 131041400.
(5) Amylose <=> Starch. Reaction R02110. No gene is listed for this step.

## Lipoic acid biosynthesis, plants and bacteria, octanoyl-ACP => dihydrolipoyl-E2/H (module M00881, complete in this genome)
(1) Octanoyl-[acp] <=> [Lipoyl-carrier protein E2]-N6-octanoyl-L-lysine. Octanoyl-[acp] + Lipoyl-carrier protein E2 <=> [Lipoyl-carrier protein E2]-N6-octanoyl-L-lysine + Acyl-carrier protein (R12427, EC 2.3.1.181). Catalysed by lipoyl(octanoyl) transferase: 131035060.
(2) [Lipoyl-carrier protein E2]-N6-octanoyl-L-lysine <=> Enzyme N6-(dihydrolipoyl)lysine. [Lipoyl-carrier protein E2]-N6-octanoyl-L-lysine + [Fe-S] cluster scaffold protein carrying a [4Fe-4S]2+ cluster + 2 S-Adenosyl-L-methionine + 2 Reduced [2Fe-2S] ferredoxin + 8 H+ <=> Enzyme N6-(dihydrolipoyl)lysine + [Fe-S] cluster scaffold protein + 2 Hydrogen sulfide + 4 Fe2+ + 2 L-Methionine + 2 5'-Deoxyadenosine + 2 Oxidized [2Fe-2S] ferredoxin (R12423, EC 2.8.1.8). Catalysed by lipoyl synthase: 131063763.
(3) From the substrate of step 1: Octanoyl-[acp] <=> [Glycine cleavage system H]-N6-octanoyl-L-lysine. Octanoyl-[acp] + Glycine cleavage system H <=> [Glycine cleavage system H]-N6-octanoyl-L-lysine + Acyl-carrier protein (R12428, EC 2.3.1.181). Catalysed by lipoyl(octanoyl) transferase: 131035060; lipoyl(octanoyl) transferase 2: 131037372.
(4) [Glycine cleavage system H]-N6-octanoyl-L-lysine <=> Dihydrolipoylprotein. [Glycine cleavage system H]-N6-octanoyl-L-lysine + [Fe-S] cluster scaffold protein carrying a [4Fe-4S]2+ cluster + 2 S-Adenosyl-L-methionine + 2 Reduced [2Fe-2S] ferredoxin + 8 H+ <=> Dihydrolipoylprotein + [Fe-S] cluster scaffold protein + 2 Hydrogen sulfide + 4 Fe2+ + 2 L-Methionine + 2 5'-Deoxyadenosine + 2 Oxidized [2Fe-2S] ferredoxin (R12424, EC 2.8.1.8). Catalysed by lipoyl synthase: 131063763.

## UDP-GlcNAc biosynthesis, eukaryotes, Fru-6P => UDP-GlcNAc (module M00892, complete in this genome)
(1) D-Fructose 6-phosphate <=> D-Glucosamine 6-phosphate. L-Glutamine + D-Fructose 6-phosphate <=> L-Glutamate + D-Glucosamine 6-phosphate (R00768, EC 2.6.1.16). Catalysed by glutamine---fructose-6-phosphate transaminase (isomerizing): 131070139.
(2) D-Glucosamine 6-phosphate <=> N-Acetyl-D-glucosamine 6-phosphate. Acetyl-CoA + D-Glucosamine 6-phosphate <=> CoA + N-Acetyl-D-glucosamine 6-phosphate (R02058, EC 2.3.1.4). Catalysed by glucosamine-phosphate N-acetyltransferase: 131040324.
(3) N-Acetyl-D-glucosamine 6-phosphate <=> N-Acetyl-alpha-D-glucosamine 1-phosphate (R08193, EC 5.4.2.3). Catalysed by phosphoacetylglucosamine mutase: 131067023.
(4) N-Acetyl-alpha-D-glucosamine 1-phosphate <=> UDP-N-acetyl-alpha-D-glucosamine. UTP + N-Acetyl-alpha-D-glucosamine 1-phosphate <=> Diphosphate + UDP-N-acetyl-alpha-D-glucosamine (R00416, EC 2.7.7.23). Catalysed by UDP-N-acetylglucosamine/UDP-N-acetylgalactosamine diphosphorylase: 131063567.

## Gibberellin A12 biosynthesis, plants, GAPP => GA12 (module M00927, complete in this genome)
(1) Geranylgeranyl diphosphate <=> ent-Copalyl diphosphate. Reaction R02068. No gene is listed for this step.
(2) ent-Copalyl diphosphate <=> ent-Kaurene. ent-Copalyl diphosphate <=> ent-Kaurene + Diphosphate (R05092, EC 4.2.3.19). Catalysed by ent-kaurene synthase: 131043391, 131076597.
(3) ent-Kaurene <=> Kaur-16-en-18-ol. Reaction R06291. No gene is listed for this step.
(4) Kaur-16-en-18-ol <=> Kaur-16-en-18-al. Reaction R06292. No gene is listed for this step.
(5) Kaur-16-en-18-al <=> Kaur-16-en-18-oic acid. Reaction R06293. No gene is listed for this step.
(6) Kaur-16-en-18-oic acid <=> ent-7alpha-Hydroxykaur-16-en-19-oic acid. Kaur-16-en-18-oic acid + [Reduced NADPH---hemoprotein reductase] + Oxygen <=> ent-7alpha-Hydroxykaur-16-en-19-oic acid + [Oxidized NADPH---hemoprotein reductase] + H2O (R06294, EC 1.14.14.107). Catalysed by ent-kaurenoic acid monooxygenase: 131076264.
(7) ent-7alpha-Hydroxykaur-16-en-19-oic acid <=> Gibberellin A12 aldehyde. ent-7alpha-Hydroxykaur-16-en-19-oic acid + [Reduced NADPH---hemoprotein reductase] + Oxygen <=> Gibberellin A12 aldehyde + [Oxidized NADPH---hemoprotein reductase] + 2 H2O (R06295, EC 1.14.14.107). Catalysed by ent-kaurenoic acid monooxygenase: 131076264.
(8) Gibberellin A12 aldehyde <=> Gibberellin A12. Gibberellin A12 aldehyde + [Reduced NADPH---hemoprotein reductase] + Oxygen <=> Gibberellin A12 + [Oxidized NADPH---hemoprotein reductase] + H2O (R06297, EC 1.14.14.107). Catalysed by ent-kaurenoic acid monooxygenase: 131076264.

## Thiamine salvage pathway, HMP/HET => TMP (module M00899, complete in this genome)
(1) 5-(2-Hydroxyethyl)-4-methylthiazole <=> 4-Methyl-5-(2-phosphooxyethyl)thiazole. ATP + 5-(2-Hydroxyethyl)-4-methylthiazole <=> ADP + 4-Methyl-5-(2-phosphooxyethyl)thiazole (R04448, EC 2.7.1.50). Catalysed by hydroxyethylthiazole kinase: 131053697.
(2) New starting compound: 4-Amino-5-hydroxymethyl-2-methylpyrimidine <=> 4-Amino-2-methyl-5-(phosphooxymethyl)pyrimidine. ATP + 4-Amino-5-hydroxymethyl-2-methylpyrimidine <=> ADP + 4-Amino-2-methyl-5-(phosphooxymethyl)pyrimidine (R03471, EC 2.7.1.49). Catalysed by hydroxymethylpyrimidine kinase / phosphomethylpyrimidine kinase / thiamine-phosphate diphosphorylase: 131060882.
(3) 4-Amino-2-methyl-5-(phosphooxymethyl)pyrimidine <=> 4-Amino-5-hydroxymethyl-2-methylpyrimidine diphosphate. Reaction R04509 (131060882), as in step 4 of module M00897.
(4) 4-Amino-5-hydroxymethyl-2-methylpyrimidine diphosphate + 4-Methyl-5-(2-phosphooxyethyl)thiazole <=> Thiamin monophosphate. 4-Amino-5-hydroxymethyl-2-methylpyrimidine diphosphate + 4-Methyl-5-(2-phosphooxyethyl)thiazole <=> Diphosphate + Thiamin monophosphate (R03223, EC 2.5.1.3). Catalysed by hydroxymethylpyrimidine kinase / phosphomethylpyrimidine kinase / thiamine-phosphate diphosphorylase: 131060882.

## Xanthophyll cycle (module M01046, complete in this genome)
(1) Violaxanthin <=> Antheraxanthin. Violaxanthin + Ascorbate <=> Antheraxanthin + Dehydroascorbate + H2O (R07178, EC 1.23.5.1). Catalysed by violaxanthin de-epoxidase: 131035888.
(2) Antheraxanthin <=> Zeaxanthin. Antheraxanthin + Ascorbate <=> Zeaxanthin + Dehydroascorbate + H2O (R07179, EC 1.23.5.1). Catalysed by violaxanthin de-epoxidase: 131035888.
(3) Zeaxanthin <=> Antheraxanthin. Zeaxanthin + 2 Reduced ferredoxin + 2 H+ + Oxygen <=> Antheraxanthin + 2 Oxidized ferredoxin + H2O (R06946, EC 1.14.15.21). Catalysed by zeaxanthin epoxidase: 131030607.
(4) Antheraxanthin <=> Violaxanthin. Antheraxanthin + 2 Reduced ferredoxin + 2 H+ + Oxygen <=> Violaxanthin + 2 Oxidized ferredoxin + H2O (R06947, EC 1.14.15.21). Catalysed by zeaxanthin epoxidase: 131030607.

## GABA (gamma-Aminobutyrate) shunt (module M00027, complete in this genome)
(1) L-Glutamate <=> 4-Aminobutanoate. L-Glutamate <=> 4-Aminobutanoate + CO2 (R00261, EC 4.1.1.15). Catalysed by glutamate decarboxylase: 131028652, 131028655, 131066345.
(2) 4-Aminobutanoate <=> Succinate semialdehyde. 4-Aminobutanoate + Pyruvate <=> Succinate semialdehyde + L-Alanine (R10178, EC 2.6.1.96). Catalysed by 4-aminobutyrate---pyruvate transaminase: 131065989.
